Organism: Rattus norvegicus
Category: Metabolic

Summary:
A triglyceride (TG, triacylglycerol, TAG, or triacylglyceride) is an ester derived from glycerol and three fatty acids. Triglycerides are the main constituents of body fat in humans and other animals, as well as vegetable fat. They are also present in the blood to enable the bidirectional transference of adipose fat and blood glucose from the liver, and are a major component of human skin oils (Wikipedia). De novo biosynthesis of triglycerides is also known as the phosphatidic acid pathway, and it is mainly associated with the liver and adipose tissue. All membrane-localized enzymes are coloured dark green in the image. First, dihydroxyacetone phosphate (or glycerone phosphate) from glycolysis is used by the cytosolic enzyme glycerol-3-phosphate dehydrogenase [NAD(+)] to synthesize sn-glycerol 3-phosphate. Second, the mitochondrial outer membrane enzyme glycerol-3-phosphate acyltransferase esterifies an acyl-group to the sn-1 position of sn-glycerol 3-phosphate to form 1-acyl-sn-glycerol 3-phosphate (lysophosphatidic acid or LPA). The next three steps are localized to the endoplasmic reticulum membrane. The enzyme 1-acyl-sn-glycerol-3-phosphate acyltransferase converts LPA into phosphatidic acid (1,2-diacyl-sn-glycerol 3-phosphate) by esterifying an acyl-group to the sn-2 position of the glycerol backbone. Next, magnesium-dependent phosphatidate phosphatase catalyzes the conversion of phosphatidic acid into diacylglycerol. Last, the enzyme diacylglycerol O-acyltransferase synthesizes triacylglycerol from diacylglycerol and a fatty acyl-CoA.

Reactions:
1. NADH + Dihydroxyacetone phosphate + Hydrogen Ion => NAD + Glycerol 3-phosphate; catalyst: Glycerol-3-phosphate dehydrogenase [NAD(+)], cytoplasmic (Gpd1l)
2. alpha-Linolenoyl-CoA + Glycerol 3-phosphate => Coenzyme A + LPA(18:3(9Z,12Z,15Z)/0:0); catalyst: Glycerol-3-phosphate acyltransferase 2, mitochondrial (Gpat2)
3. Transport: LPA(18:3(9Z,12Z,15Z)/0:0) [Mitochondrial Outer Membrane] => LPA(18:3(9Z,12Z,15Z)/0:0) [Endoplasmic Reticulum Membrane]
4. LPA(18:3(9Z,12Z,15Z)/0:0) + Eicosadienoyl-CoA => Coenzyme A + PA(18:3(9Z,12Z,15Z)/20:2(11Z,14Z)); catalyst: 1-acylglycerol-3-phosphate O-acyltransferase 1
5. Water + PA(18:3(9Z,12Z,15Z)/20:2(11Z,14Z)) => DG(18:3(9Z,12Z,15Z)/20:2(11Z,14Z)/0:0) + Phosphate; catalyst: Lipin 2
6. DG(18:3(9Z,12Z,15Z)/20:2(11Z,14Z)/0:0) + Eicosatetraenoyl-CoA => Coenzyme A + TG(18:3(9Z,12Z,15Z)/20:2(11Z,14Z)/20:4(8Z,11Z,14Z,17Z)); catalyst: Diacylglycerol O-acyltransferase (Dgat1)

Linked pathways:
Glycolysis via Dihydroxyacetone phosphate

Proteins:
Glycerol-3-phosphate dehydrogenase [NAD(+)] (Gpd1l, D3ZAP9); Glycerol-3-phosphate acyltransferase 2, mitochondrial (Gpat2, D3ZI76); 1-acylglycerol-3-phosphate O-acyltransferase 1; Lipin 2; Diacylglycerol O-acyltransferase 1 (Dgat1, Q9ERM3)

Metabolites:
Coenzyme A; DG(18:3(9Z,12Z,15Z)/20:2(11Z,14Z)/0:0); Dihydroxyacetone phosphate; Eicosadienoyl-CoA; Eicosatetraenoyl-CoA; Glycerol 3-phosphate; Hydrogen Ion; LPA(18:3(9Z,12Z,15Z)/0:0); NAD; NADH; PA(18:3(9Z,12Z,15Z)/20:2(11Z,14Z)); Phosphate; TG(18:3(9Z,12Z,15Z)/20:2(11Z,14Z)/20:4(8Z,11Z,14Z,17Z)); Water; alpha-Linolenoyl-CoA

Pathway: De Novo Triacylglycerol Biosynthesis TG(18:3(9Z,12Z,15Z)/20:2(11Z,14Z)/20:4(8Z,11Z,14Z,17Z)) (SMP0091169, PW092189)